One subsystem of BiGGr 562_50417, a genome-scale metabolic model of Escherichia coli (genome 562.50417): 29 reactions and 10 genes.
The model file names no subsystems; reactions are grouped by the subsystem or pathway that their identifiers have in BiGG, VMH, KEGG or MetaCyc, so a group may be only a fragment of its pathway.

- oleoyl-CoA(4-) <=> trans-2-octadecenoyl-CoA(4-) in the cytosol. 3-cis-2-trans-enoyl-CoA isomerase (EC 5.3.3.8), encoded by IFLNKPJJ_04451.
- (3S)-3-hydroxyoctadecanoyl-CoA(4-) <=> H2O + trans-2-octadecenoyl-CoA(4-) in the cytosol. 3-hydroxyacyl-CoA dehydratase (3-hydroxyoctadecanoyl-CoA) (EC 4.2.1.134, 4.2.1.17), encoded by IFLNKPJJ_01510 or IFLNKPJJ_04451.
- (9Z)-myristoleoyl-CoA(4-) <=> trans-tetradec-2-enoyl-CoA(4-) in the cytosol. 3-cis-2-trans-enoyl-CoA isomerase (EC 5.3.3.8), encoded by IFLNKPJJ_04451.
- (S)-3-hydroxytetradecanoyl-CoA(4-) <=> H2O + trans-tetradec-2-enoyl-CoA(4-) in the cytosol. 3-hydroxyacyl-CoA dehydratase (3-hydroxytetradecanoyl-CoA) (EC 4.2.1.17, 4.2.1.74), encoded by IFLNKPJJ_01510 or IFLNKPJJ_04451.
- palmitoleoyl-CoA(4-) <=> (E)-hexadec-2-enoyl-CoA(4-) in the cytosol. 3-cis-2-trans-enoyl-CoA isomerase (EC 5.3.3.8), encoded by IFLNKPJJ_04451.
- (S)-3-hydroxypalmitoyl-CoA(4-) <=> H2O + (E)-hexadec-2-enoyl-CoA(4-) in the cytosol. 3-hydroxyacyl-CoA dehydratase (3-hydroxyhexadecanoyl-CoA) (EC 4.2.1.17, 4.2.1.74), encoded by IFLNKPJJ_01510 or IFLNKPJJ_04451.
- (S)-3-hydroxydecanoyl-CoA(4-) <=> trans-dec-2-enoyl-CoA(4-) + H2O in the cytosol. 3-hydroxyacyl-CoA dehydratase (3-hydroxydecanoyl-CoA) (EC 4.2.1.17, 4.2.1.74), encoded by IFLNKPJJ_01510 or IFLNKPJJ_04451.
- acetyl-CoA(4-) + ATP(4-) + hydrogencarbonate => ADP(3-) + hydron + malonyl-CoA(5-) + phosphate in the cytosol. acetyl-CoA carboxylase (EC 6.4.1.2), encoded by IFLNKPJJ_01534 and IFLNKPJJ_00537 and IFLNKPJJ_00536 and IFLNKPJJ_03603.
- 3-oxotetradecanoyl-CoA(4-) + hydron + NADH(2-) <=> (S)-3-hydroxytetradecanoyl-CoA(4-) + NAD(1-) in the cytosol. 3-hydroxyacyl-CoA dehydrogenase (3-oxotetradecanoyl-CoA) (EC 1.1.1.211, 1.1.1.35), encoded by IFLNKPJJ_04451 or IFLNKPJJ_01510.
- 3-oxodecanoyl-CoA(4-) + hydron + NADH(2-) <=> (S)-3-hydroxydecanoyl-CoA(4-) + NAD(1-) in the cytosol. 3-hydroxyacyl-CoA dehydrogenase (3-oxodecanoyl-CoA) (EC 1.1.1.211, 1.1.1.35), encoded by IFLNKPJJ_04451 or IFLNKPJJ_01510.
- 3-oxolauroyl-CoA(4-) + hydron + NADH(2-) <=> (S)-3-hydroxylauroyl-CoA(4-) + NAD(1-) in the cytosol. 3-hydroxyacyl-CoA dehydrogenase (3-oxododecanoyl-CoA) (EC 1.1.1.211, 1.1.1.35), encoded by IFLNKPJJ_04451 or IFLNKPJJ_01510.
- (S)-3-hydroxylauroyl-CoA(4-) <=> trans-dodec-2-enoyl-CoA(4-) + H2O in the cytosol. 3-hydroxyacyl-CoA dehydratase (3-hydroxydodecanoyl-CoA) (EC 4.2.1.17, 4.2.1.74), encoded by IFLNKPJJ_01510 or IFLNKPJJ_04451.
- 3-oxopalmitoyl-CoA(4-) + hydron + NADH(2-) <=> (S)-3-hydroxypalmitoyl-CoA(4-) + NAD(1-) in the cytosol. 3-hydroxyacyl-CoA dehydrogenase (3-oxohexadecanoyl-CoA) (EC 1.1.1.211, 1.1.1.35), encoded by IFLNKPJJ_01510 or IFLNKPJJ_04451.
- acetoacetyl-CoA(4-) + hydron + NADH(2-) <=> (S)-3-hydroxybutanoyl-CoA(4-) + NAD(1-) in the cytosol. 3-hydroxyacyl-CoA dehydrogenase (acetoacetyl-CoA) (EC 1.1.1.35), encoded by IFLNKPJJ_04451 or IFLNKPJJ_01510.
- (S)-3-hydroxybutanoyl-CoA(4-) <=> crotonoyl-CoA(4-) + H2O in the cytosol. 3-hydroxyacyl-CoA dehydratase (3-hydroxybutanoyl-CoA) (EC 4.2.1.150, 4.2.1.17, 4.2.1.55), encoded by IFLNKPJJ_01510 or IFLNKPJJ_04451.
- 3-oxohexanoyl-CoA(4-) + hydron + NADH(2-) <=> (S)-3-hydroxyhexanoyl-CoA(4-) + NAD(1-) in the cytosol. 3-hydroxyacyl-CoA dehydrogenase (3-oxohexanoyl-CoA) (EC 1.1.1.211, 1.1.1.35), encoded by IFLNKPJJ_04451 or IFLNKPJJ_01510.
- (S)-3-hydroxyhexanoyl-CoA(4-) <=> H2O + trans-hex-2-enoyl-CoA(4-) in the cytosol. 3-hydroxyacyl-CoA dehydratase (3-hydroxyhexanoyl-CoA) (EC 4.2.1.17, 4.2.1.74), encoded by IFLNKPJJ_01510 or IFLNKPJJ_04451.
- 3-oxooctanoyl-CoA(4-) + hydron + NADH(2-) <=> (S)-3-hydroxyoctanoyl-CoA(4-) + NAD(1-) in the cytosol. 3-hydroxyacyl-CoA dehydrogenase (3-oxooctanoyl-CoA) (EC 1.1.1.211, 1.1.1.35), encoded by IFLNKPJJ_04451 or IFLNKPJJ_01510.
- (S)-3-hydroxyoctanoyl-CoA(4-) <=> H2O + trans-oct-2-enoyl-CoA(4-) in the cytosol. 3-hydroxyacyl-CoA dehydratase (3-hydroxyoctanoyl-CoA) (EC 4.2.1.17, 4.2.1.74), encoded by IFLNKPJJ_01510 or IFLNKPJJ_04451.
- 3-oxooctadecanoyl-CoA(4-) + hydron + NADH(2-) <=> (3S)-3-hydroxyoctadecanoyl-CoA(4-) + NAD(1-) in the cytosol. 3-hydroxyacyl-CoA dehydrogenase (3-oxooctadecanoyl-CoA), peroxisomal (EC 1.1.1.35), encoded by IFLNKPJJ_04451 or IFLNKPJJ_01510.
- acetyl-CoA(4-) + myristoyl-CoA(4-) <=> 3-oxopalmitoyl-CoA(4-) + coenzyme A(4-) in the cytosol. acetyl-CoA C-acyltransferase (tetradecanoyl-CoA) (r), encoded by IFLNKPJJ_01509 or IFLNKPJJ_04452.
- acetyl-CoA(4-) + butyryl-CoA(4-) <=> 3-oxohexanoyl-CoA(4-) + coenzyme A(4-) in the cytosol. acetyl-CoA C-acyltransferase (butanoyl-CoA) (r) (EC 2.3.1.16, 2.3.1.9), encoded by IFLNKPJJ_01509 or IFLNKPJJ_04452.
- acetyl-CoA(4-) + hexanoyl-CoA(4-) <=> 3-oxooctanoyl-CoA(4-) + coenzyme A(4-) in the cytosol. acetyl-CoA C-acyltransferase (hexanoyl-CoA) (r) (EC 2.3.1.9), encoded by IFLNKPJJ_01509 or IFLNKPJJ_04452.
- acetyl-CoA(4-) + octanoyl-CoA(4-) <=> 3-oxodecanoyl-CoA(4-) + coenzyme A(4-) in the cytosol. acetyl-CoA C-acyltransferase (octanoyl-CoA) (r) (EC 2.3.1.16, 2.3.1.9), encoded by IFLNKPJJ_01509 or IFLNKPJJ_04452.
- acetyl-CoA(4-) + decanoyl-CoA(4-) <=> 3-oxolauroyl-CoA(4-) + coenzyme A(4-) in the cytosol. acetyl-CoA C-acyltransferase (decanoyl-CoA) (r) (EC 2.3.1.9), encoded by IFLNKPJJ_04452 or IFLNKPJJ_01509.
- acetyl-CoA(4-) + lauroyl-CoA(4-) <=> 3-oxotetradecanoyl-CoA(4-) + coenzyme A(4-) in the cytosol. acetyl-CoA C-acyltransferase (dodecanoyl-CoA) (r), encoded by IFLNKPJJ_01509 or IFLNKPJJ_04452.
- 2 acetyl-CoA(4-) <=> acetoacetyl-CoA(4-) + coenzyme A(4-) in the cytosol. acetyl-CoA C-acetyltransferase (EC 2.3.1.9), encoded by IFLNKPJJ_01630 or IFLNKPJJ_01509 or IFLNKPJJ_04452.
- 3-oxooctadecanoyl-CoA(4-) + coenzyme A(4-) <=> acetyl-CoA(4-) + palmitoyl-CoA(4-) in the cytosol. acetyl-CoA acyltransferase (hexadecanoyl-CoA), (r), encoded by IFLNKPJJ_01509 or IFLNKPJJ_04452.
- acetyl-CoA(4-) + oxalate(2-) <=> acetate + oxalyl-CoA(5-) in the cytosol. acetyl-CoA:oxalate CoA-transferase, encoded by IFLNKPJJ_01491.

Genes: IFLNKPJJ_01510, IFLNKPJJ_04451, IFLNKPJJ_01534, IFLNKPJJ_00537, IFLNKPJJ_00536, IFLNKPJJ_03603, IFLNKPJJ_01509, IFLNKPJJ_04452, IFLNKPJJ_01630, IFLNKPJJ_01491

Subsystem: Membrane Lipid Metabolism